One subsystem of SRR9206155.asm1 (Gibbons-Lab/2021_microbiome_course_data), a genome-scale metabolic model of an organism or community that the file does not name: 4 reactions and 3 genes.
The model file names no subsystems; reactions are grouped by the subsystem or pathway that their identifiers have in BiGG, VMH, KEGG or MetaCyc, so a group may be only a fragment of its pathway.

reaction | equation | compartment | EC | gene rule | PMID
Cytochrome-c oxidase (2 protons translocated) periplasm | 2 Ferrocytochrome C [cytosol] + 4 H+ [cytosol] + 0.5 O2 [cytosol] => 2 Ferricytochrome c [cytosol] + H2O [cytosol] + 2 H+ [periplasm] | several | 1.9.3.1 | - | -
Cytochrome b Cytochrome c electron transfer | Ferricytochrome c + Ferrocytochrome c C42H53FeN8O6S2 <=> Ferricytochrome b + Ferrocytochrome C | cytosol | - | k141_22_50 | -
Cytochrome b Menaquinone oxidoreductase | 2 Ferricytochrome b [cytosol] + Menaquinol 8 [cytosol] => 2 Ferrocytochrome c C42H53FeN8O6S2 [cytosol] + 2 H+ [periplasm] + Menaquinone 8 [cytosol] | several | - | - | -
Menaquinone:FAD oxidoreductase | FADH2 + Menaquinone 8 => FAD + Menaquinol 8 | cytosol | - | k141_73_2 or (k141_73_1 and k141_73_2) | -

Subsystem: Energy Metabolism